One subsystem of Published model iMM1415, a genome-scale metabolic model of Mus musculus: 12 reactions and 25 genes.
The model file names no subsystems; reactions are grouped by the subsystem or pathway that their identifiers have in BiGG, VMH, KEGG or MetaCyc, so a group may be only a fragment of its pathway.

reaction | equation | compartment | EC | gene rule | PMID
HISD | L-Histidine -> Ammonium + Urocanate C6H5N2O2 | cytosol | - | Hal | -
Urocanase | H2O + Urocanate C6H5N2O2 -> 4-Imidazolone-5-propanoate | cytosol | 4.2.1.49 | Uroc1 | -
Imidazolonepropionase | 4-Imidazolone-5-propanoate + H2O -> N-Formimidoyl-L-glutamate + H+ | cytosol | 3.5.2, 3.5.2.7 | - | -
Formimidoyltransferase cyclodeaminase | N-Formimidoyl-L-glutamate + H+ + 5,6,7,8-Tetrahydrofolate -> 5-Formiminotetrahydrofolate + L-Glutamate | cytosol | 2.1.2.5, 4.3.1.4 | Ftcd or Ftcd | -
Histidine decarboxylase | H+ + L-Histidine -> CO2 + Histamine extracellular | cytosol | 4.1.1.22, 4.1.1.28 | Ddc or Hdc | -
HISTASE | H2O + Histamine extracellular + O2 -> Hydrogen peroxide + Imidazole-4-acetaldehyde + Ammonium | cytosol | 1.4.3.22, 1.4.3.6 | Aoc1 or Aoc2 or Aoc2 | -
Imidazole acetaldeyde dehydrogenase | H2O + Imidazole-4-acetaldehyde + NAD+ -> 2 H+ + Imidazole-4-acetate + NADH | cytosol | 1.2.1.3 | Aldh1a1 or Aldh1a2 or Aldh3a2 or Aldh1a2 or Aldh9a1 or Aldh7a1 or Aldh1a2 | -
S-Adenosyl-L-methionine:histamine N-tele-methyltransferase | S-Adenosyl-L-methionine + Histamine extracellular -> S-Adenosyl-L-homocysteine + H+ + N-Methylhistamine | cytosol | 2.1.1.8 | Hnmt | -
N-Methylhistamine:oxygen oxidoreductase (deaminating) | H2O + N-Methylhistamine + O2 -> 3-Methylimidazole acetaldehyde + Hydrogen peroxide + Ammonium | cytosol | - | Aoc1 or Aoc2 or Aoc3 or Aoc2 | -
3-Methylimidazole acetaldehyde:NAD+ oxidoreductase | 3-Methylimidazole acetaldehyde + H2O + NAD+ -> 3-Methylimidazoleacetic acid + 2 H+ + NADH | cytosol | - | Aldh3a1 or Aldh3b1 or Maob or 222 or Aldh1a3 | -
Imidazole acetaldeyde dehydrogenase (mito) | H2O + Imidazole-4-acetaldehyde + NAD+ -> 2 H+ + Imidazole-4-acetate + NADH | mitochondria | 1.2.1.3 | Aldh1b1 or Aldh4a1 or Aldh2 or Aldh4a1 | -
Phosphoribosylpyrophosphate synthetase | ATP C10H12N5O13P3 + Alpha-D-Ribose 5-phosphate <-> AMP C10H12N5O7P + H+ + 5-Phospho-alpha-D-ribose 1-diphosphate | cytosol | 2.7.6.1 | Prps1l1 or Prps1 or Prps1l1 or Prps2 | -

Genes: Ftcd, Hal, Ddc, Hdc, Aoc1, Aoc2, Aldh1a1, Aldh1a2, Aldh3a2, Aldh9a1, Aldh7a1, Aldh1b1, Aldh4a1, Aldh2, Aldh3a1, Aldh3b1, Maob, 222, Aldh1a3, Aoc3, Prps1l1, Prps1, Prps2, Hnmt, Uroc1

Subsystem: Histidine metabolism